Arachidonic acid metabolism in Xylella fastidiosa (strain M12)
Subsystem of Path2Models BMID000000141229, a genome-scale metabolic model of Xylella fastidiosa (strain M12). It holds 3 reactions and 3 genes.
The model assigns no subsystems; reactions are grouped by the KEGG pathway of their KEGG reaction, so a group may be only a fragment of its pathway. Arrows are two-way because the pipeline did not curate directions.

1. Glutathione: 15-HPETE oxidoreductase (MNXR17089_i), EC 1.11.1.9
   15(S)-HPETE(1-) + 2 glutathione <=> glutathione disulfide(2-) + H2O + 15(S)-HETE(1-)  (intracellular)
   Genes: Xfasm12_1075

2. Glutathione: 5-HPETE oxidoreductase (MNXR60350_i), EC 1.11.1.9
   2 glutathione + 5(S)-HPTE <=> glutathione disulfide(2-) + H2O + 5-hydroxy-6E,8Z,11Z,14Z-icosatetraenoate  (intracellular)
   Genes: Xfasm12_1075

3. (5-Glutamyl)-peptide:amino-acid 5-glutamyltransferase (MNXR59551_i), EC 2.3.2.2
   H(+) + an L-amino acid + leukotriene C4 <=> 5-L-glutamyl amino acid + leukotriene D4  (intracellular)
   Genes: Xfasm12_0301 or MetaCyc_GH0D_318_MONOMER

Genes: Xfasm12_1075, Xfasm12_0301, MetaCyc_GH0D_318_MONOMER